1352.8996 (emmamglass/PATHGENN): Methane metabolism
Organism: Enterococcus faecium
7 reactions and 10 genes.
The model file names no subsystems; reactions are grouped by the subsystem or pathway that their identifiers have in BiGG, VMH, KEGG or MetaCyc, so a group may be only a fragment of its pathway.
Identifiers like efc:EFAU004_02299 are KEGG genes, often of other species, which seem to stand in for this genome's matching genes.

- H4MPT + L-Serine <-> 5,10-Methylenetetrahydromethanopterin + H2O + Glycine in the cytosol. 5,10-methylenetetrahydromethanopterin:glycine hydroxymethyltransferase (EC 2.1.2.-, 2.1.2.1), encoded by efc:EFAU004_02299 or aji:C0Z10_10315.
- 7,8-didemethyl-8-hydroxy-5-deazariboflavin + lactyl-(2)-diphospho-(5')-guanosine -> 10-[(2S,3S,4R)-5-{[(1S)-1-carboxylatoethyl phosphonato]oxy}-2,3,4-trihydroxypentyl]-8-hydroxy- 2,4-dioxo-2H,3H,4H,10H-pyrimido[4,5-b]quinolin-3-ide + GMP + H+ in the cytosol. (2S)-Lactyl-2-Diphospho-5'-Guanosine:7,8-Didemethyl-8-Hydroxy-5-Deazariboflavin Lactylphosphotransferase (EC 2.7.8.28), encoded by msi:Msm_0974.
- Glycerone-phosphate + Glyceraldehyde3-phosphate <-> D-fructose-1,6-bisphosphate in the cytosol. Fructose-Bisphosphate Aldolase, Putative (EC 4.1.2.13), encoded by efc:EFAU004_00695 or efc:EFAU004_00358 or efc:EFAU004_00701.
- ATP + D-fructose-6-phosphate <-> D-fructose-1,6-bisphosphate + ADP + H+ in the cytosol. Phosphofructokinase (EC 2.7.1.11), encoded by efc:EFAU004_01292.
- H2O + D-fructose-1,6-bisphosphate <-> Phosphate + D-fructose-6-phosphate in the cytosol. Fructose-1,6-Bisphosphatase, Putative / D-Fructose-1,6-Bisphosphate 1-Phosphohydrolase, Putative / Fbpase, Putative (EC 3.1.3.11), encoded by efau:EFAU085_02129.
- S-(Hydroxymethyl)glutathione + NAD <-> NADH + H+ + S-Formylglutathione in the cytosol. RXN-2962 (EC 1.-.-.-, 1.1.1.284), encoded by efc:EFAU004_00331.
- S-Formylglutathione + H2O <-> GSH + Formate + H+ in the cytosol. S-FORMYLGLUTATHIONE-HYDROLASE-RXN (EC 3.1.2.12), encoded by pgi:PG_0425.

Genes: efc:EFAU004_02299, aji:C0Z10_10315, msi:Msm_0974, efc:EFAU004_01292, efc:EFAU004_00695, efc:EFAU004_00358, efc:EFAU004_00701, pgi:PG_0425, efau:EFAU085_02129, efc:EFAU004_00331